One subsystem of Streptococcus_thermophilus_CNRZ1066_SEED_model (yw595/SEED), a genome-scale metabolic model of Streptococcus thermophilus CNRZ1066: 8 reactions and 7 genes.

- H2O + Acetyl-CoA + Acetoacetyl-CoA => CoA + H+ + HMG-CoA in the cytosol. (S)-3-Hydroxy-3-methylglutaryl-CoA acetoacetyl-CoA-lyase (EC 2.3.3.10), encoded by peg.1753.
- 2 NADPH + 2 H+ + HMG-CoA => 2 NADP + CoA + Mevalonic acid in the cytosol. (R)-Mevalonate:NADP+ oxidoreductase (CoA acylating) (EC 1.1.1.34), encoded by peg.1752.
- ATP + Mevalonic acid <=> ADP + 5-phosphomevalonate in the cytosol. ATP:(R)-mevalonate 5-phosphotransferase (EC 2.7.1.36), encoded by peg.1618.
- ATP + 5-phosphomevalonate <=> ADP + 5-diphosphomevalonate in the cytosol. ATP:(R)-5-phosphomevalonate phosphotransferase (EC 2.7.4.2), encoded by peg.1620.
- ATP + 5-diphosphomevalonate => ADP + Phosphate + CO2 + Isopentenyldiphosphate in the cytosol. ATP:(R)-5-diphosphomevalonate carboxy-lyase (dehydrating) (EC 4.1.1.33), encoded by peg.1619.
- Isopentenyldiphosphate <=> DMAPP in the cytosol. Isopentenyl-diphosphate delta3-delta2-isomerase (EC 5.3.3.2), encoded by peg.1621.
- 7 Isopentenyldiphosphate + trans,trans,cis-Geranylgeranyl diphosphate => 7 PPi + Bactoprenyl diphosphate in the cytosol. di-trans,poly-cis-Decaprenyl-diphosphate:isopentenyl-diphosphate (EC 2.5.1.31), encoded by peg.1854.
- Isopentenyldiphosphate + Farnesyldiphosphate => PPi + trans,trans,cis-Geranylgeranyl diphosphate in the cytosol. Farnesyl diphosphate:Isopentenyl diphosphate farnesyl transferase (EC 2.5.1.-), encoded by peg.1854.

Subsystem: Mevalonate Branch of Isoprenoid Biosynthesis